# Biosynthesis of secondary metabolites - Anaeromyxobacter paludicola (part 1 of 2)
KEGG pathway apau01110
Organism: Anaeromyxobacter paludicola (Prokaryotes > Bacteria > Myxococcota > Anaeromyxobacter)
Genes are placed on KEGG's reference pathway by orthology. The organism may not use every step.
Class: Pathway map

[Valine/isoleucine biosynthesis, pyruvate => valine / 2-oxobutanoate => isoleucine (module M00019, complete in this genome)]
1. Pyruvate <=> (S)-2-Acetolactate. (S)-2-Acetolactate + CO2 <=> 2 Pyruvate (R00226, EC 2.2.1.6). Catalysed by acetolactate synthase I/II/III large subunit: AMPC_02800, AMPC_02860, ilvB_1 (AMPC_05580); acetolactate synthase I/III small subunit: ilvH (AMPC_05590).
2. (S)-2-Acetolactate <=> 3-Hydroxy-3-methyl-2-oxobutanoic acid (R05071, EC 1.1.1.86). Catalysed by ketol-acid reductoisomerase: ilvC (AMPC_05600).
3. 3-Hydroxy-3-methyl-2-oxobutanoic acid <=> (R)-2,3-Dihydroxy-3-methylbutanoate. (R)-2,3-Dihydroxy-3-methylbutanoate + NADP+ <=> 3-Hydroxy-3-methyl-2-oxobutanoic acid + NADPH + H+ (R04440, EC 1.1.1.86). Catalysed by ketol-acid reductoisomerase: ilvC.
Alternative to steps 2-3: (S)-2-Acetolactate => (R)-2,3-Dihydroxy-3-methylbutanoate. (R)-2,3-Dihydroxy-3-methylbutanoate + NADP+ <=> (S)-2-Acetolactate + NADPH + H+ (R04439, EC 1.1.1.86). Catalysed by ketol-acid reductoisomerase: ilvC.
4. (R)-2,3-Dihydroxy-3-methylbutanoate <=> 3-Methyl-2-oxobutanoic acid. (R)-2,3-Dihydroxy-3-methylbutanoate <=> 3-Methyl-2-oxobutanoic acid + H2O (R04441, EC 4.2.1.9). Catalysed by dihydroxy-acid dehydratase: ilvD (AMPC_31000).
5. 3-Methyl-2-oxobutanoic acid <=> L-Valine. L-Valine + 2-Oxoglutarate <=> 3-Methyl-2-oxobutanoic acid + L-Glutamate (R01214, EC 2.6.1.42). Catalysed by branched-chain amino acid aminotransferase: ilvE (AMPC_14770).
6. New starting compound: 2-Oxobutanoate <=> (S)-2-Aceto-2-hydroxybutanoate. Pyruvate + 2-Oxobutanoate <=> (S)-2-Aceto-2-hydroxybutanoate + CO2 (R08648, EC 2.2.1.6). Catalysed by acetolactate synthase I/II/III large subunit: AMPC_02800, AMPC_02860, ilvB_1; acetolactate synthase I/III small subunit: ilvH.
7. (S)-2-Aceto-2-hydroxybutanoate <=> (R)-3-Hydroxy-3-methyl-2-oxopentanoate (R05069, EC 1.1.1.86). Catalysed by ketol-acid reductoisomerase: ilvC.
8. (R)-3-Hydroxy-3-methyl-2-oxopentanoate <=> (R)-2,3-Dihydroxy-3-methylpentanoate. (R)-2,3-Dihydroxy-3-methylpentanoate + NADP+ <=> (R)-3-Hydroxy-3-methyl-2-oxopentanoate + NADPH + H+ (R05068, EC 1.1.1.86). Catalysed by ketol-acid reductoisomerase: ilvC.
9. (R)-2,3-Dihydroxy-3-methylpentanoate <=> (S)-3-Methyl-2-oxopentanoic acid. (R)-2,3-Dihydroxy-3-methylpentanoate <=> (S)-3-Methyl-2-oxopentanoic acid + H2O (R05070, EC 4.2.1.9). Catalysed by dihydroxy-acid dehydratase: ilvD.
10. (S)-3-Methyl-2-oxopentanoic acid <=> L-Isoleucine. L-Isoleucine + 2-Oxoglutarate <=> (S)-3-Methyl-2-oxopentanoic acid + L-Glutamate (R02199, EC 2.6.1.42). Catalysed by branched-chain amino acid aminotransferase: ilvE.

[Histidine biosynthesis, PRPP => histidine (module M00026, complete in this genome)]
1. 5-Phospho-alpha-D-ribose 1-diphosphate <=> 1-(5-Phospho-D-ribosyl)-ATP. 1-(5-Phospho-D-ribosyl)-ATP + Diphosphate <=> ATP + 5-Phospho-alpha-D-ribose 1-diphosphate (R01071, EC 2.4.2.17). Catalysed by ATP phosphoribosyltransferase: hisG2 (AMPC_32130); ATP phosphoribosyltransferase regulatory subunit: hisZ (AMPC_12020).
2. 1-(5-Phospho-D-ribosyl)-ATP <=> Phosphoribosyl-AMP. 1-(5-Phospho-D-ribosyl)-ATP + H2O <=> Phosphoribosyl-AMP + Diphosphate (R04035, EC 3.6.1.31). Catalysed by phosphoribosyl-ATP pyrophosphohydrolase: hisE (AMPC_20420).
3. Phosphoribosyl-AMP <=> 5-(5-Phospho-D-ribosylaminoformimino)-1-(5-phosphoribosyl)-imidazole-4-carboxamide. Phosphoribosyl-AMP + H2O <=> 5-(5-Phospho-D-ribosylaminoformimino)-1-(5-phosphoribosyl)-imidazole-4-carboxamide (R04037, EC 3.5.4.19). Catalysed by phosphoribosyl-AMP cyclohydrolase: AMPC_20430.
4. 5-(5-Phospho-D-ribosylaminoformimino)-1-(5-phosphoribosyl)-imidazole-4-carboxamide <=> N-(5'-Phospho-D-1'-ribulosylformimino)-5-amino-1-(5''-phospho-D-ribosyl)-4-imidazolecarboxamide (R04640, EC 5.3.1.16). Catalysed by phosphoribosylformimino-5-aminoimidazole carboxamide ribotide isomerase: hisA (AMPC_20450).
5. N-(5'-Phospho-D-1'-ribulosylformimino)-5-amino-1-(5''-phospho-D-ribosyl)-4-imidazolecarboxamide <=> D-erythro-1-(Imidazol-4-yl)glycerol 3-phosphate. N-(5'-Phospho-D-1'-ribulosylformimino)-5-amino-1-(5''-phospho-D-ribosyl)-4-imidazolecarboxamide + L-Glutamine <=> D-erythro-1-(Imidazol-4-yl)glycerol 3-phosphate + 1-(5'-Phosphoribosyl)-5-amino-4-imidazolecarboxamide + L-Glutamate (R04558, EC 4.3.2.10). Catalysed by imidazole glycerol-phosphate synthase subunit HisF: hisF (AMPC_20440); imidazole glycerol-phosphate synthase subunit HisH: hisH (AMPC_20460).
6. D-erythro-1-(Imidazol-4-yl)glycerol 3-phosphate <=> 3-(Imidazol-4-yl)-2-oxopropyl phosphate. D-erythro-1-(Imidazol-4-yl)glycerol 3-phosphate <=> 3-(Imidazol-4-yl)-2-oxopropyl phosphate + H2O (R03457, EC 4.2.1.19). Catalysed by imidazoleglycerol-phosphate dehydratase: hisB (AMPC_20470).
7. 3-(Imidazol-4-yl)-2-oxopropyl phosphate <=> L-Histidinol phosphate. L-Histidinol phosphate + 2-Oxoglutarate <=> 3-(Imidazol-4-yl)-2-oxopropyl phosphate + L-Glutamate (R03243, EC 2.6.1.9). Catalysed by histidinol-phosphate aminotransferase: hisC_1 (AMPC_09510), hisC_2 (AMPC_20480).
8. L-Histidinol phosphate <=> L-Histidinol. L-Histidinol phosphate + H2O <=> L-Histidinol + Orthophosphate (R03013, EC 3.1.3.15). Catalysed by histidinol-phosphatase: AMPC_11770.
9. L-Histidinol <=> L-Histidinal. L-Histidinol + NAD+ <=> L-Histidinal + NADH + H+ (R03012, EC 1.1.1.23). Catalysed by histidinol dehydrogenase: hisD (AMPC_20490).
10. L-Histidinal <=> L-Histidine. L-Histidinal + H2O + NAD+ <=> L-Histidine + NADH + H+ (R01163, EC 1.1.1.23). Catalysed by histidinol dehydrogenase: hisD.

[Tryptophan biosynthesis, chorismate => tryptophan (module M00023, complete in this genome)]
1. Chorismate <=> Anthranilate. Chorismate + Ammonia <=> Anthranilate + Pyruvate + H2O (R00985, EC 4.1.3.27). Catalysed by anthranilate synthase component I: trpE (AMPC_24970); anthranilate synthase component II: AMPC_24980. Alternatively: Chorismate + L-Glutamine <=> Anthranilate + Pyruvate + L-Glutamate (R00986, EC 4.1.3.27). Catalysed by anthranilate synthase component I: trpE; anthranilate synthase component II: AMPC_24980.
2. Anthranilate <=> N-(5-Phospho-D-ribosyl)anthranilate. N-(5-Phospho-D-ribosyl)anthranilate + Diphosphate <=> Anthranilate + 5-Phospho-alpha-D-ribose 1-diphosphate (R01073, EC 2.4.2.18). Catalysed by anthranilate phosphoribosyltransferase: trpD (AMPC_24990).
3. N-(5-Phospho-D-ribosyl)anthranilate <=> 1-(2-Carboxyphenylamino)-1-deoxy-D-ribulose 5-phosphate (R03509, EC 5.3.1.24). Catalysed by phosphoribosylanthranilate isomerase: trpF (AMPC_25010).
4. 1-(2-Carboxyphenylamino)-1-deoxy-D-ribulose 5-phosphate <=> Indoleglycerol phosphate. 1-(2-Carboxyphenylamino)-1-deoxy-D-ribulose 5-phosphate <=> Indoleglycerol phosphate + CO2 + H2O (R03508, EC 4.1.1.48). Catalysed by indole-3-glycerol phosphate synthase: trpC1 (AMPC_25000).
5. Indoleglycerol phosphate <=> L-Tryptophan. L-Serine + Indoleglycerol phosphate <=> L-Tryptophan + D-Glyceraldehyde 3-phosphate + H2O (R02722, EC 4.2.1.20). Catalysed by tryptophan synthase alpha chain: trpA (AMPC_25030); tryptophan synthase beta chain: trpB_1 (AMPC_25020); tryptophan synthase beta chain: trpB_2 (AMPC_34340).

[Glyoxylate cycle (module M00012, complete in this genome)]
1. Acetyl-CoA + Oxaloacetate <=> Citrate. Citrate + CoA <=> Acetyl-CoA + H2O + Oxaloacetate (R00351, EC 2.3.3.1). Catalysed by citrate synthase: gltA (AMPC_35100).
2. Citrate <=> cis-Aconitate. Citrate <=> cis-Aconitate + H2O (R01325, EC 4.2.1.3). Catalysed by aconitate hydratase: acnA (AMPC_35130); aconitate hydratase 2 / 2-methylisocitrate dehydratase: acnB (AMPC_00870).
3. cis-Aconitate <=> Isocitrate. Isocitrate <=> cis-Aconitate + H2O (R01900, EC 4.2.1.3). Catalysed by aconitate hydratase: acnA; aconitate hydratase 2 / 2-methylisocitrate dehydratase: acnB.
4. Isocitrate <=> Glyoxylate. Isocitrate <=> Succinate + Glyoxylate (R00479, EC 4.1.3.1). Catalysed by isocitrate/methylisocitrate lyase: aceA (AMPC_32180).
5. Acetyl-CoA + Glyoxylate <=> (S)-Malate. (S)-Malate + CoA <=> Acetyl-CoA + H2O + Glyoxylate (R00472, EC 2.3.3.9). Catalysed by malate synthase: AMPC_19430.
6. (S)-Malate <=> Oxaloacetate. (S)-Malate + NAD+ <=> Oxaloacetate + NADH + H+ (R00342, EC 1.1.1.37). Catalysed by malate dehydrogenase: mdh_1 (AMPC_04200), mdh_2 (AMPC_08450).

[Trehalose biosynthesis, D-glucose-1P => trehalose (module M00565, complete in this genome)]
1. D-Glucose 1-phosphate <=> ADP-glucose. ATP + D-Glucose 1-phosphate <=> Diphosphate + ADP-glucose (R00948, EC 2.7.7.27). Catalysed by glucose-1-phosphate adenylyltransferase: glgC-3 (AMPC_29170).
2. ADP-glucose <=> Amylose. ADP-glucose + Amylose <=> ADP + Amylose (R02421, EC 2.4.1.21). Catalysed by starch synthase: glgA (AMPC_24090).
3. Amylose <=> Starch (R02110, EC 2.4.1.18). Catalysed by 1,4-alpha-glucan branching enzyme: AMPC_14570.
4. Starch <=> Maltodextrin. Starch + n H2O <=> (n+1) Maltodextrin (R11261, EC 3.2.1.68). Catalysed by isoamylase: AMPC_37980.
5. Maltodextrin <=> 1-alpha-D-[(1->4)-alpha-D-Glucosyl](n-1)-alpha-D-glucopyranoside (R01824, EC 5.4.99.15). Catalysed by (1->4)-alpha-D-glucan 1-alpha-D-glucosylmutase: AMPC_25510.
6. 1-alpha-D-[(1->4)-alpha-D-Glucosyl](n-1)-alpha-D-glucopyranoside <=> alpha,alpha-Trehalose. 1-alpha-D-[(1->4)-alpha-D-Glucosyl](n-1)-alpha-D-glucopyranoside + H2O <=> alpha,alpha-Trehalose + Maltodextrin (R11256, EC 3.2.1.141). Catalysed by maltooligosyltrehalose trehalohydrolase: AMPC_35050.

[Pantothenate biosynthesis, valine/L-aspartate => pantothenate (module M00119, complete in this genome)]
1. L-Valine <=> 3-Methyl-2-oxobutanoic acid. Reaction R01214 (ilvE), as in step 5 of module M00019.
2. 3-Methyl-2-oxobutanoic acid <=> 2-Dehydropantoate. 5,10-Methylenetetrahydrofolate + 3-Methyl-2-oxobutanoic acid + H2O <=> Tetrahydrofolate + 2-Dehydropantoate (R01226, EC 2.1.2.11). Catalysed by 3-methyl-2-oxobutanoate hydroxymethyltransferase: panB (AMPC_34960).
3. 2-Dehydropantoate <=> (R)-Pantoate. (R)-Pantoate + NADP+ <=> 2-Dehydropantoate + NADPH + H+ (R02472, EC 1.1.1.169). Catalysed by 2-dehydropantoate 2-reductase: AMPC_30720.
4. New starting compound: L-Aspartate <=> beta-Alanine. L-Aspartate <=> beta-Alanine + CO2 (R00489, EC 4.1.1.11). Catalysed by aspartate 1-decarboxylase: panD (AMPC_24960).
5. (R)-Pantoate + beta-Alanine <=> Pantothenate. ATP + (R)-Pantoate + beta-Alanine <=> AMP + Diphosphate + Pantothenate (R02473, EC 6.3.2.1). Catalysed by pantoate--beta-alanine ligase: panC (AMPC_34970).

[Leucine biosynthesis, 2-oxoisovalerate => 2-oxoisocaproate (module M00432, complete in this genome)]
1. 3-Methyl-2-oxobutanoic acid + Acetyl-CoA <=> alpha-Isopropylmalate. alpha-Isopropylmalate + CoA <=> Acetyl-CoA + 3-Methyl-2-oxobutanoic acid + H2O (R01213, EC 2.3.3.13). Catalysed by 2-isopropylmalate synthase: leuA_1 (AMPC_05540), leuA_2 (AMPC_10110).
2. alpha-Isopropylmalate <=> (2R,3S)-3-Isopropylmalate. alpha-Isopropylmalate <=> 2-Isopropylmaleate + H2O (R03968, EC 4.2.1.33). Catalysed by 3-isopropylmalate/(R)-2-methylmalate dehydratase large subunit: leuC (AMPC_05550); 3-isopropylmalate/(R)-2-methylmalate dehydratase small subunit: leuD (AMPC_05560). Then: (2R,3S)-3-Isopropylmalate <=> 2-Isopropylmaleate + H2O (R04001, EC 4.2.1.33). Catalysed by 3-isopropylmalate/(R)-2-methylmalate dehydratase large subunit: leuC; 3-isopropylmalate/(R)-2-methylmalate dehydratase small subunit: leuD.
3. (2R,3S)-3-Isopropylmalate => 4-Methyl-2-oxopentanoate. (2R,3S)-3-Isopropylmalate + NAD+ <=> (2S)-2-Isopropyl-3-oxosuccinate + NADH + H+ (R04426, EC 1.1.1.85). Catalysed by 3-isopropylmalate dehydrogenase: leuB (AMPC_05570), AMPC_28680. Then: 4-Methyl-2-oxopentanoate + CO2 <=> (2S)-2-Isopropyl-3-oxosuccinate (R01652). Non-enzymatic.

[dTDP-L-Rha biosynthesis, Glc-1P => dTDP-L-Rha (module M00793, complete in this genome)]
1. D-Glucose 1-phosphate <=> dTDP-glucose. dTTP + D-Glucose 1-phosphate <=> Diphosphate + dTDP-glucose (R02328, EC 2.7.7.24). Catalysed by glucose-1-phosphate thymidylyltransferase: rfbA (AMPC_02980).
2. dTDP-glucose <=> dTDP-4-oxo-6-deoxy-D-glucose. dTDP-glucose <=> dTDP-4-oxo-6-deoxy-D-glucose + H2O (R06513, EC 4.2.1.46). Catalysed by dTDP-glucose 4,6-dehydratase: AMPC_02790, AMPC_03000, AMPC_05830.
3. dTDP-4-oxo-6-deoxy-D-glucose <=> dTDP-4-dehydro-beta-L-rhamnose (R06514, EC 5.1.3.13). Catalysed by dTDP-4-dehydrorhamnose 3,5-epimerase: AMPC_02990.
4. dTDP-4-dehydro-beta-L-rhamnose <=> dTDP-L-rhamnose. dTDP-L-rhamnose + NADP+ <=> dTDP-4-dehydro-beta-L-rhamnose + NADPH + H+ (R02777, EC 1.1.1.133). Catalysed by dTDP-4-dehydrorhamnose reductase: rfbD (AMPC_03010).

[C10-C20 isoprenoid biosynthesis, bacteria (module M00364, complete in this genome)]
1. Dimethylallyl diphosphate + Isopentenyl diphosphate <=> Geranyl diphosphate. Dimethylallyl diphosphate + Isopentenyl diphosphate <=> Diphosphate + Geranyl diphosphate (R01658, EC 2.5.1.1). Catalysed by geranylgeranyl diphosphate synthase, type II: AMPC_20700.
2. Geranyl diphosphate + Isopentenyl diphosphate <=> trans,trans-Farnesyl diphosphate. Geranyl diphosphate + Isopentenyl diphosphate <=> Diphosphate + trans,trans-Farnesyl diphosphate (R02003, EC 2.5.1.10). Catalysed by geranylgeranyl diphosphate synthase, type II: AMPC_20700.
3. trans,trans-Farnesyl diphosphate + Isopentenyl diphosphate <=> Geranylgeranyl diphosphate. trans,trans-Farnesyl diphosphate + Isopentenyl diphosphate <=> Diphosphate + Geranylgeranyl diphosphate (R02061, EC 2.5.1.29). Catalysed by geranylgeranyl diphosphate synthase, type II: AMPC_20700.

[Cysteine biosynthesis, serine => cysteine (module M00021, complete in this genome)]
1. L-Serine <=> O-Acetyl-L-serine. L-Serine + Acetyl-CoA <=> O-Acetyl-L-serine + CoA (R00586, EC 2.3.1.30). Catalysed by serine O-acetyltransferase: AMPC_02240, AMPC_11850.
2. O-Acetyl-L-serine + Hydrogen sulfide <=> L-Cysteine. O-Acetyl-L-serine + Hydrogen sulfide <=> L-Cysteine + Acetate (R00897, EC 2.5.1.47). Catalysed by cysteine synthase: cysK (AMPC_15620), cysK1 (AMPC_31510).

[Riboflavin biosynthesis, plants and bacteria, GTP => riboflavin/FMN/FAD (module M00125, partly present)]
1. GTP <=> 2,5-Diamino-6-(5-phospho-D-ribosylamino)pyrimidin-4(3H)-one. GTP + 4 H2O <=> Formate + 2,5-Diamino-6-(5-phospho-D-ribosylamino)pyrimidin-4(3H)-one + 2 Orthophosphate (R00425, EC 3.5.4.25). Catalysed by 3,4-dihydroxy 2-butanone 4-phosphate synthase / GTP cyclohydrolase II: ribA (AMPC_00410).
2. 2,5-Diamino-6-(5-phospho-D-ribosylamino)pyrimidin-4(3H)-one <=> 5-Amino-6-(5'-phosphoribosylamino)uracil. 2,5-Diamino-6-(5-phospho-D-ribosylamino)pyrimidin-4(3H)-one + H2O <=> 5-Amino-6-(5'-phosphoribosylamino)uracil + Ammonia (R03459, EC 3.5.4.26). Catalysed by diaminohydroxyphosphoribosylaminopyrimidine deaminase / 5-amino-6-(5-phosphoribosylamino)uracil reductase: AMPC_00390.
3. 5-Amino-6-(5'-phosphoribosylamino)uracil <=> 5-Amino-6-(5'-phospho-D-ribitylamino)uracil. 5-Amino-6-(5'-phospho-D-ribitylamino)uracil + NADP+ <=> 5-Amino-6-(5'-phosphoribosylamino)uracil + NADPH + H+ (R03458, EC 1.1.1.193). Catalysed by diaminohydroxyphosphoribosylaminopyrimidine deaminase / 5-amino-6-(5-phosphoribosylamino)uracil reductase: AMPC_00390.
4. 5-Amino-6-(5'-phospho-D-ribitylamino)uracil <=> 5-Amino-6-(1-D-ribitylamino)uracil. Reaction R07280. No gene is listed for this step.
5. New starting compound: D-Ribulose 5-phosphate <=> L-3,4-Dihydroxybutan-2-one 4-phosphate. D-Ribulose 5-phosphate <=> L-3,4-Dihydroxybutan-2-one 4-phosphate + Formate (R07281, EC 4.1.99.12). Catalysed by 3,4-dihydroxy 2-butanone 4-phosphate synthase / GTP cyclohydrolase II: ribA.
6. 5-Amino-6-(1-D-ribitylamino)uracil + L-3,4-Dihydroxybutan-2-one 4-phosphate <=> 6,7-Dimethyl-8-(D-ribityl)lumazine. 5-Amino-6-(1-D-ribitylamino)uracil + L-3,4-Dihydroxybutan-2-one 4-phosphate <=> 6,7-Dimethyl-8-(D-ribityl)lumazine + 2 H2O + Orthophosphate (R04457, EC 2.5.1.78). Catalysed by 6,7-dimethyl-8-ribityllumazine synthase: ribH (AMPC_00420).
7. 6,7-Dimethyl-8-(D-ribityl)lumazine <=> Riboflavin. 2 6,7-Dimethyl-8-(D-ribityl)lumazine <=> Riboflavin + 5-Amino-6-(1-D-ribitylamino)uracil (R00066, EC 2.5.1.9). Catalysed by riboflavin synthase: AMPC_00400.
8. Riboflavin <=> FMN. ATP + Riboflavin <=> ADP + FMN (R00549, EC 2.7.1.26). Catalysed by riboflavin kinase / FMN adenylyltransferase: ribF (AMPC_21610).
9. FMN <=> FAD. ATP + FMN <=> Diphosphate + FAD (R00161, EC 2.7.7.2). Catalysed by riboflavin kinase / FMN adenylyltransferase: ribF.

[Heme biosynthesis, plants and bacteria, glutamate => heme (module M00121, partly present)]
1. L-Glutamate <=> L-Glutamyl-tRNA(Glu). tRNA(Glu) + L-Glutamate + ATP <=> L-Glutamyl-tRNA(Glu) + Diphosphate + AMP (R05578, EC 6.1.1.17). Catalysed by glutamyl-tRNA synthetase: gltX (AMPC_01120), gluQ (AMPC_25490).
2. L-Glutamyl-tRNA(Glu) <=> (S)-4-Amino-5-oxopentanoate. L-Glutamyl-tRNA(Glu) + NADPH + H+ <=> (S)-4-Amino-5-oxopentanoate + tRNA(Glu) + NADP+ (R04109, EC 1.2.1.70). Catalysed by glutamyl-tRNA reductase: hemA (AMPC_02410).
3. (S)-4-Amino-5-oxopentanoate <=> 5-Aminolevulinate. 5-Aminolevulinate <=> (S)-4-Amino-5-oxopentanoate (R02272, EC 5.4.3.8). Catalysed by glutamate-1-semialdehyde 2,1-aminomutase: hemL (AMPC_28140).
4. 5-Aminolevulinate <=> Porphobilinogen. 2 5-Aminolevulinate <=> Porphobilinogen + 2 H2O (R00036, EC 4.2.1.24). Catalysed by porphobilinogen synthase: hemB (AMPC_03080).
5. Porphobilinogen <=> Hydroxymethylbilane. 4 Porphobilinogen + H2O <=> Hydroxymethylbilane + 4 Ammonia (R00084, EC 2.5.1.61). Catalysed by hydroxymethylbilane synthase: hemC (AMPC_02420).
6. Hydroxymethylbilane <=> Uroporphyrinogen III. Reaction R03165. No gene is listed for this step.
7. Uroporphyrinogen III <=> Coproporphyrinogen III. Uroporphyrinogen III <=> Coproporphyrinogen III + 4 CO2 (R03197, EC 4.1.1.37). Catalysed by uroporphyrinogen decarboxylase: hemE (AMPC_14460).
8. Coproporphyrinogen III <=> Protoporphyrinogen IX. Coproporphyrinogen III + 2 S-Adenosyl-L-methionine <=> Protoporphyrinogen IX + 2 CO2 + 2 L-Methionine + 2 5'-Deoxyadenosine (R06895, EC 1.3.98.3). Catalysed by oxygen-independent coproporphyrinogen III oxidase: hemN (AMPC_14450).
9. Protoporphyrinogen IX => Protoporphyrin. Reaction R03222 or R09489 or R12605. No gene is listed for this step.
10. Protoporphyrin <=> Heme. Protoporphyrin + Fe2+ <=> Heme + 2 H+ (R00310, EC 4.98.1.1). Catalysed by protoporphyrin/coproporphyrin ferrochelatase: hemH (AMPC_14440).

[C5 isoprenoid biosynthesis, non-mevalonate pathway (module M00096, partly present)]
1. D-Glyceraldehyde 3-phosphate + Pyruvate <=> 1-Deoxy-D-xylulose 5-phosphate. Pyruvate + D-Glyceraldehyde 3-phosphate <=> 1-Deoxy-D-xylulose 5-phosphate + CO2 (R05636, EC 2.2.1.7). Catalysed by 1-deoxy-D-xylulose-5-phosphate synthase: dxs1 (AMPC_14390).
2. 1-Deoxy-D-xylulose 5-phosphate <=> 2-C-Methyl-D-erythritol 4-phosphate. 2-C-Methyl-D-erythritol 4-phosphate + NADP+ <=> 1-Deoxy-D-xylulose 5-phosphate + NADPH + H+ (R05688, EC 1.1.1.267). Catalysed by 1-deoxy-D-xylulose-5-phosphate reductoisomerase: dxr (AMPC_20010).
3. 2-C-Methyl-D-erythritol 4-phosphate <=> 4-(Cytidine 5'-diphospho)-2-C-methyl-D-erythritol. 2-C-Methyl-D-erythritol 4-phosphate + CTP <=> 4-(Cytidine 5'-diphospho)-2-C-methyl-D-erythritol + Diphosphate (R05633, EC 2.7.7.60). Catalysed by 2-C-methyl-D-erythritol 4-phosphate cytidylyltransferase / 2-C-methyl-D-erythritol 2,4-cyclodiphosphate synthase: ispDF (AMPC_11960).
4. 4-(Cytidine 5'-diphospho)-2-C-methyl-D-erythritol <=> 2-Phospho-4-(cytidine 5'-diphospho)-2-C-methyl-D-erythritol. Reaction R05634. No gene is listed for this step.
5. 2-Phospho-4-(cytidine 5'-diphospho)-2-C-methyl-D-erythritol <=> 2-C-Methyl-D-erythritol 2,4-cyclodiphosphate. 2-Phospho-4-(cytidine 5'-diphospho)-2-C-methyl-D-erythritol <=> 2-C-Methyl-D-erythritol 2,4-cyclodiphosphate + CMP (R05637, EC 4.6.1.12). Catalysed by 2-C-methyl-D-erythritol 4-phosphate cytidylyltransferase / 2-C-methyl-D-erythritol 2,4-cyclodiphosphate synthase: ispDF.
6. 2-C-Methyl-D-erythritol 2,4-cyclodiphosphate <=> 1-Hydroxy-2-methyl-2-butenyl 4-diphosphate. 2-C-Methyl-D-erythritol 2,4-cyclodiphosphate + 2 Reduced ferredoxin <=> 1-Hydroxy-2-methyl-2-butenyl 4-diphosphate + H2O + 2 Oxidized ferredoxin (R08689, EC 1.17.7.1). Catalysed by (E)-4-hydroxy-3-methylbut-2-enyl-diphosphate synthase: ispG (AMPC_23180). Alternatively: 1-Hydroxy-2-methyl-2-butenyl 4-diphosphate + H2O + Oxidized flavodoxin <=> 2-C-Methyl-D-erythritol 2,4-cyclodiphosphate + Reduced flavodoxin (R10859, EC 1.17.7.3). Catalysed by (E)-4-hydroxy-3-methylbut-2-enyl-diphosphate synthase: ispG.
7. 1-Hydroxy-2-methyl-2-butenyl 4-diphosphate <=> Isopentenyl diphosphate. 1-Hydroxy-2-methyl-2-butenyl 4-diphosphate + 2 Reduced ferredoxin + 2 H+ <=> Isopentenyl diphosphate + 2 Oxidized ferredoxin + H2O (R05884, EC 1.17.7.4). Catalysed by 4-hydroxy-3-methylbut-2-en-1-yl diphosphate reductase: ispH (AMPC_09480).
8. Isopentenyl diphosphate <=> Dimethylallyl diphosphate (R01123, EC 5.3.3.2). Catalysed by isopentenyl-diphosphate Delta-isomerase: fni (AMPC_20790).

[Lysine biosynthesis, DAP aminotransferase pathway, aspartate => lysine (module M00527, partly present)]
1. L-Aspartate <=> 4-Phospho-L-aspartate. ATP + L-Aspartate <=> ADP + 4-Phospho-L-aspartate (R00480, EC 2.7.2.4). Catalysed by aspartate kinase: AMPC_08170, ask (AMPC_20110).
2. 4-Phospho-L-aspartate <=> L-Aspartate 4-semialdehyde. L-Aspartate 4-semialdehyde + Orthophosphate + NADP+ <=> 4-Phospho-L-aspartate + NADPH + H+ (R02291, EC 1.2.1.11). Catalysed by aspartate-semialdehyde dehydrogenase: asd_1 (AMPC_19940), asd_2 (AMPC_19950).
3. L-Aspartate 4-semialdehyde <=> (2S,4S)-4-Hydroxy-2,3,4,5-tetrahydrodipicolinate. L-Aspartate 4-semialdehyde + Pyruvate <=> (2S,4S)-4-Hydroxy-2,3,4,5-tetrahydrodipicolinate + H2O (R10147, EC 4.3.3.7). Catalysed by 4-hydroxy-tetrahydrodipicolinate synthase: dapA (AMPC_25170).
4. (2S,4S)-4-Hydroxy-2,3,4,5-tetrahydrodipicolinate <=> 2,3,4,5-Tetrahydrodipicolinate. 2,3,4,5-Tetrahydrodipicolinate + NAD+ + H2O <=> (2S,4S)-4-Hydroxy-2,3,4,5-tetrahydrodipicolinate + NADH + H+ (R04198, EC 1.17.1.8). Catalysed by 4-hydroxy-tetrahydrodipicolinate reductase: dapB (AMPC_25160). Alternatively: 2,3,4,5-Tetrahydrodipicolinate + NADP+ + H2O <=> (2S,4S)-4-Hydroxy-2,3,4,5-tetrahydrodipicolinate + NADPH + H+ (R04199, EC 1.17.1.8). Catalysed by 4-hydroxy-tetrahydrodipicolinate reductase: dapB.
5. 2,3,4,5-Tetrahydrodipicolinate <=> LL-2,6-Diaminoheptanedioate. Reaction R07613. No gene is listed for this step.
6. LL-2,6-Diaminoheptanedioate <=> meso-2,6-Diaminoheptanedioate (R02735, EC 5.1.1.7). Catalysed by diaminopimelate epimerase: dapF (AMPC_21990).
7. meso-2,6-Diaminoheptanedioate <=> L-Lysine. meso-2,6-Diaminoheptanedioate <=> L-Lysine + CO2 (R00451, EC 4.1.1.20). Catalysed by diaminopimelate decarboxylase: lysA (AMPC_25180).

[Shikimate pathway, phosphoenolpyruvate + erythrose-4P => chorismate (module M00022, partly present)]
1. Phosphoenolpyruvate + D-Erythrose 4-phosphate <=> 2-Dehydro-3-deoxy-D-arabino-heptonate 7-phosphate. Phosphoenolpyruvate + D-Erythrose 4-phosphate + H2O <=> 2-Dehydro-3-deoxy-D-arabino-heptonate 7-phosphate + Orthophosphate (R01826, EC 2.5.1.54). Catalysed by 3-deoxy-7-phosphoheptulonate synthase: AMPC_18650, aroG (AMPC_38300); 3-deoxy-7-phosphoheptulonate synthase: AMPC_30790.
2. 2-Dehydro-3-deoxy-D-arabino-heptonate 7-phosphate <=> 3-Dehydroquinate. 2-Dehydro-3-deoxy-D-arabino-heptonate 7-phosphate <=> 3-Dehydroquinate + Orthophosphate (R03083, EC 4.2.3.4). Catalysed by 3-dehydroquinate synthase: aroB (AMPC_26630).
3. 3-Dehydroquinate <=> 3-Dehydroshikimate. 3-Dehydroquinate <=> 3-Dehydroshikimate + H2O (R03084, EC 4.2.1.10). Catalysed by 3-dehydroquinate dehydratase II: aroQ (AMPC_26620).
4. 3-Dehydroshikimate <=> Shikimate. Reaction R02413. No gene is listed for this step.
5. Shikimate <=> Shikimate 3-phosphate. ATP + Shikimate <=> ADP + Shikimate 3-phosphate (R02412, EC 2.7.1.71). Catalysed by shikimate kinase: aroK (AMPC_26640).
6. Shikimate 3-phosphate <=> 5-O-(1-Carboxyvinyl)-3-phosphoshikimate. Phosphoenolpyruvate + Shikimate 3-phosphate <=> Orthophosphate + 5-O-(1-Carboxyvinyl)-3-phosphoshikimate (R03460, EC 2.5.1.19). Catalysed by 3-phosphoshikimate 1-carboxyvinyltransferase: aroA (AMPC_26670).
7. 5-O-(1-Carboxyvinyl)-3-phosphoshikimate <=> Chorismate. 5-O-(1-Carboxyvinyl)-3-phosphoshikimate <=> Chorismate + Orthophosphate (R01714, EC 4.2.3.5). Catalysed by chorismate synthase: aroC (AMPC_26650).

[Threonine biosynthesis, aspartate => homoserine => threonine (module M00018, partly present)]
1. L-Aspartate <=> 4-Phospho-L-aspartate. Reaction R00480 (AMPC_08170, ask), as in step 1 of module M00527.
2. 4-Phospho-L-aspartate <=> L-Aspartate 4-semialdehyde. Reaction R02291 (asd_1, asd_2), as in step 2 of module M00527.
3. L-Aspartate 4-semialdehyde <=> L-Homoserine. L-Homoserine + NAD+ <=> L-Aspartate 4-semialdehyde + NADH + H+ (R01773, EC 1.1.1.3). Catalysed by homoserine dehydrogenase: hom (AMPC_08340). Alternatively: L-Homoserine + NADP+ <=> L-Aspartate 4-semialdehyde + NADPH + H+ (R01775, EC 1.1.1.3). Catalysed by homoserine dehydrogenase: hom.
4. L-Homoserine <=> O-Phospho-L-homoserine. Reaction R01771. No gene is listed for this step.
5. O-Phospho-L-homoserine <=> L-Threonine. O-Phospho-L-homoserine + H2O <=> L-Threonine + Orthophosphate (R01466, EC 4.2.3.1). Catalysed by threonine synthase: AMPC_07830.

[Ornithine-ammonia cycle (module M00978, partly present)]
1. Ammonia <=> L-Glutamine. ATP + L-Glutamate + Ammonia <=> ADP + Orthophosphate + L-Glutamine (R00253, EC 6.3.1.2). Catalysed by glutamine synthetase: glnA (AMPC_29620).
2. L-Glutamine <=> Carbamoyl phosphate. 2 ATP + L-Glutamine + HCO3- + H2O <=> 2 ADP + Orthophosphate + L-Glutamate + Carbamoyl phosphate (R00575, EC 6.3.5.5). Catalysed by carbamoyl-phosphate synthase large subunit: carB (AMPC_07880); carbamoyl-phosphate synthase small subunit: carA (AMPC_08500).
3. Carbamoyl phosphate <=> L-Citrulline. Carbamoyl phosphate + L-Ornithine <=> Orthophosphate + L-Citrulline (R01398, EC 2.1.3.3). Catalysed by ornithine carbamoyltransferase: argF (AMPC_13630).
4. L-Citrulline <=> N-(L-Arginino)succinate. ATP + L-Citrulline + L-Aspartate <=> AMP + Diphosphate + N-(L-Arginino)succinate (R01954, EC 6.3.4.5). Catalysed by argininosuccinate synthase: argG (AMPC_04250).
5. N-(L-Arginino)succinate <=> L-Arginine. N-(L-Arginino)succinate <=> Fumarate + L-Arginine (R01086, EC 4.3.2.1). Catalysed by argininosuccinate lyase: argH (AMPC_25200).
6. L-Arginine <=> CO2 + Ammonia. Reaction R13308. No gene is listed for this step.

[Phenylalanine biosynthesis, chorismate => phenylpyruvate => phenylalanine (module M00024, partly present)]
1. Chorismate <=> Prephenate (R01715, EC 5.4.99.5). Catalysed by chorismate mutase: AMPC_26690.
2. Prephenate <=> Phenylpyruvate. Prephenate <=> Phenylpyruvate + H2O + CO2 (R01373, EC 4.2.1.51). Catalysed by prephenate dehydratase: AMPC_08070.
3. Phenylpyruvate <=> L-Phenylalanine. L-Phenylalanine + 2-Oxoglutarate <=> Phenylpyruvate + L-Glutamate (R00694, EC 2.6.1.1, 2.6.1.9). Catalysed by aspartate aminotransferase: AMPC_07890; histidinol-phosphate aminotransferase: hisC_1, hisC_2.

[Further reactions]
3-Oxo-OPC8-CoA <=> OPC6-CoA. OPC6-CoA + Acetyl-CoA <=> CoA + 3-Oxo-OPC8-CoA (R07891, EC 2.3.1.16). Catalysed by acetyl-CoA acyltransferase: AMPC_32240, fadI (AMPC_32650).
3-Oxo-OPC6-CoA <=> OPC4-CoA. OPC4-CoA + Acetyl-CoA <=> CoA + 3-Oxo-OPC6-CoA (R07895, EC 2.3.1.16). Catalysed by acetyl-CoA acyltransferase: AMPC_32240, fadI.
3-Oxo-OPC4-CoA <=> (+)-7-Isojasmonic acid CoA. (+)-7-Isojasmonic acid CoA + Acetyl-CoA <=> CoA + 3-Oxo-OPC4-CoA (R07899, EC 2.3.1.16). Catalysed by acetyl-CoA acyltransferase: AMPC_32240, fadI.
Geranylgeranyl diphosphate <=> Prephytoene diphosphate. 2 Geranylgeranyl diphosphate <=> Diphosphate + Prephytoene diphosphate (R02065, EC 2.5.1.32). Catalysed by 15-cis-phytoene synthase: AMPC_20770.
Prephytoene diphosphate <=> 15-cis-Phytoene. Prephytoene diphosphate <=> Diphosphate + 15-cis-Phytoene (R04218, EC 2.5.1.32). Catalysed by 15-cis-phytoene synthase: AMPC_20770.
Acetyl-CoA <=> Acetoacetyl-CoA. 2 Acetyl-CoA <=> CoA + Acetoacetyl-CoA (R00238, EC 2.3.1.16, 2.3.1.9). Catalysed by acetyl-CoA C-acetyltransferase: AMPC_03680; acetyl-CoA acyltransferase: AMPC_32240, fadI.
trans-Anhydromevalonate 5-phosphate <=> Isopentenyl phosphate. trans-Anhydromevalonate 5-phosphate <=> Isopentenyl phosphate + CO2 (R12895, EC 4.1.1.126). Catalysed by flavin prenyltransferase: AMPC_32320.
2-Phosphoglycolate <=> Glycolate. 2-Phosphoglycolate + H2O <=> Glycolate + Orthophosphate (R01334, EC 3.1.3.18). Catalysed by phosphoglycolate phosphatase: AMPC_14180.
Glycolate + Oxygen <=> Glyoxylate + Hydrogen peroxide (R00475, EC 1.1.3.15). Catalysed by glycolate dehydrogenase FAD-linked subunit: glcD-1 (AMPC_05740), glcD (AMPC_18410); glycolate dehydrogenase iron-sulfur subunit: glcF (AMPC_18430).
Glyoxylate + L-Glutamate <=> 2-Oxoglutarate + Glycine. Glycine + 2-Oxoglutarate <=> Glyoxylate + L-Glutamate (R00372, EC 2.6.1.44). Catalysed by alanine-glyoxylate transaminase / serine-glyoxylate transaminase / serine-pyruvate transaminase: AMPC_18700.
Glycine <=> L-Serine. 5,10-Methylenetetrahydrofolate + Glycine + H2O <=> Tetrahydrofolate + L-Serine (R00945, EC 2.1.2.1). Catalysed by glycine hydroxymethyltransferase: glyA (AMPC_00370).
L-Serine + Glyoxylate <=> Hydroxypyruvate + Glycine (R00588, EC 2.6.1.45). Catalysed by alanine-glyoxylate transaminase / serine-glyoxylate transaminase / serine-pyruvate transaminase: AMPC_18700.
Glycine <=> Ammonia. Glycine + Tetrahydrofolate + NAD+ <=> 5,10-Methylenetetrahydrofolate + Ammonia + CO2 + NADH + H+ (R01221, EC 1.4.1.27). Catalysed by glycine cleavage system P protein (glycine dehydrogenase) subunit 1: gcvPA (AMPC_12270); glycine cleavage system P protein (glycine dehydrogenase) subunit 2: AMPC_12280; dihydrolipoyl dehydrogenase: AMPC_08190; glycine cleavage system T protein (aminomethyltransferase): AMPC_12250; glycine cleavage system H protein: gcvH (AMPC_12260).
Demethylmenaquinol <=> Menaquinol. Demethylmenaquinol + S-Adenosyl-L-methionine <=> Menaquinol + S-Adenosyl-L-homocysteine (R09736, EC 2.1.1.163). Catalysed by demethylmenaquinone methyltransferase / 2-methoxy-6-polyprenyl-1,4-benzoquinol methylase: menG (AMPC_32330).
4-Hydroxybenzoate + all-trans-Polyprenyl diphosphate <=> 4-Hydroxy-3-polyprenylbenzoate. all-trans-Polyprenyl diphosphate + 4-Hydroxybenzoate <=> 4-Hydroxy-3-polyprenylbenzoate + Diphosphate (R05000, EC 2.5.1.39). Catalysed by 4-hydroxybenzoate polyprenyltransferase: AMPC_32280.
4-Hydroxy-3-polyprenylbenzoate <=> 2-Polyprenylphenol. 2-Polyprenylphenol + CO2 <=> 4-Hydroxy-3-polyprenylbenzoate (R04985, EC 4.1.1.98). Catalysed by 4-hydroxy-3-polyprenylbenzoate decarboxylase: AMPC_32340; flavin prenyltransferase: AMPC_32320.
2-Methoxy-6-all-trans-polyprenyl-1,4-benzoquinol <=> 5-Methoxy-2-methyl-3-(all-trans-polyprenyl)benzene-1,4-diol. S-Adenosyl-L-methionine + 2-Methoxy-6-all-trans-polyprenyl-1,4-benzoquinol <=> S-Adenosyl-L-homocysteine + 5-Methoxy-2-methyl-3-(all-trans-polyprenyl)benzene-1,4-diol (R09737, EC 2.1.1.201). Catalysed by demethylmenaquinone methyltransferase / 2-methoxy-6-polyprenyl-1,4-benzoquinol methylase: menG.
3,4-Dihydroxy-L-phenylalanine <=> 4,5-seco-Dopa. 3,4-Dihydroxy-L-phenylalanine + Oxygen <=> 4,5-seco-Dopa (R08836, EC 1.13.11.-). Catalysed by 4,5-DOPA dioxygenase extradiol: AMPC_38900.
D-Mannose 6-phosphate <=> D-Mannose 1-phosphate (R01818, EC 5.4.2.8). Catalysed by phosphomannomutase / phosphoglucomutase: AMPC_27010.
D-Mannose 1-phosphate <=> GDP-mannose. GTP + D-Mannose 1-phosphate <=> Diphosphate + GDP-mannose (R00885, EC 2.7.7.13). Catalysed by mannose-1-phosphate guanylyltransferase: AMPC_34730; mannose-1-phosphate guanylyltransferase: AMPC_27020.
Uroporphyrinogen III <=> Precorrin 2. 2 S-Adenosyl-L-methionine + Uroporphyrinogen III <=> 2 S-Adenosyl-L-homocysteine + Precorrin 2 (R03194, EC 2.1.1.107). Catalysed by uroporphyrin-III C-methyltransferase: AMPC_15560.
Anthraniloyl-CoA <=> 2-Methylquinolin-4-ol. Anthraniloyl-CoA + 2 Malonyl-CoA <=> 2-Methylquinolin-4-ol + 3 CO2 + 3 CoA (R12049, EC 2.3.1.-). Catalysed by acyl carrier protein: acpP (AMPC_00310).
Indoleglycerol phosphate <=> Indole. Indoleglycerol phosphate <=> Indole + D-Glyceraldehyde 3-phosphate (R02340, EC 4.2.1.20). Catalysed by tryptophan synthase alpha chain: trpA; tryptophan synthase beta chain: trpB_1; tryptophan synthase beta chain: trpB_2.
L-Methionine <=> S-Adenosyl-L-methionine. Orthophosphate + Diphosphate + S-Adenosyl-L-methionine <=> ATP + L-Methionine + H2O (R00177, EC 2.5.1.6). Catalysed by S-adenosylmethionine synthetase: metK_1 (AMPC_17180), metK_2 (AMPC_27050).
Guanidinoproclavaminic acid <=> Proclavaminic acid. Guanidinoproclavaminic acid + H2O <=> Proclavaminic acid + Urea (R05357, EC 3.5.3.22). Catalysed by proclavaminate amidinohydrolase: speB_2 (AMPC_01500).
L-Arogenate <=> L-Phenylalanine. L-Arogenate <=> L-Phenylalanine + H2O + CO2 (R00691, EC 4.2.1.51). Catalysed by prephenate dehydratase: AMPC_08070.
L-Glutamate + L-Cysteine => gamma-L-Glutamyl-L-cysteine. ATP + L-Glutamate + L-Cysteine <=> ADP + Orthophosphate + gamma-L-Glutamyl-L-cysteine (R00894, EC 6.3.2.2). Catalysed by glutamate---cysteine ligase: gshA (AMPC_33840).
L-Histidine => Hercynine. L-Histidine + 3 S-Adenosyl-L-methionine + H+ <=> Hercynine + 3 S-Adenosyl-L-homocysteine (R01169, EC 2.1.1.44). Catalysed by L-histidine Nalpha-methyltransferase: AMPC_10460.
trans,trans-Farnesyl diphosphate <=> di-trans,poly-cis-Undecaprenyl diphosphate. trans,trans-Farnesyl diphosphate + 8 Isopentenyl diphosphate <=> di-trans,poly-cis-Undecaprenyl diphosphate + 8 Diphosphate (R06447, EC 2.5.1.31). Catalysed by undecaprenyl diphosphate synthase: AMPC_20030.
S-Farnesyl protein <=> Protein C-terminal S-farnesyl-L-cysteine. S-Farnesyl protein + H2O <=> Protein C-terminal S-farnesyl-L-cysteine + Peptide (R09845, EC 3.4.24.84). Catalysed by STE24 endopeptidase: AMPC_03740.
Acyl-carrier protein + Malonyl-CoA <=> Malonyl-[acyl-carrier protein]. Malonyl-CoA + Acyl-carrier protein <=> CoA + Malonyl-[acyl-carrier protein] (R01626, EC 2.3.1.39). Catalysed by [acyl-carrier-protein] S-malonyltransferase: fabD-2 (AMPC_00290).
